Pathway: Vancomycin resistance - Alteromonas sp. 76-1
KEGG pathway alte01502
Organism: Alteromonas sp. 76-1 (Prokaryotes > Bacteria > other Gammaproteobacteria > Alteromonas)
Derived from the reference map by orthology, which does not show that the pathway is active here.
Only part of this genome's gene assignments is listed here.
Class: Human Diseases > Drug resistance: antimicrobial

## Genes
  ALT761_03175: UDP-N-acetylmuramoyl-tripeptide--D-alanyl-D-alanine ligase [K01929; EC 6.3.2.10]
